One subsystem of EMBL GEMs Sphingomonas paucimobilis NBRC 13935, a genome-scale metabolic model of Sphingomonas paucimobilis NBRC 13935: 3 reactions and 3 genes.
The model file names no subsystems; reactions are grouped by the subsystem or pathway that their identifiers have in BiGG, VMH, KEGG or MetaCyc, so a group may be only a fragment of its pathway.

1. Xylanase (endo-acting) (extracellular)
   H2O + Xylan (12 backbone units, 3 glcur side chain) => Xylan (4 backbone units, 1 glcur side chain) + Xylan (8 backbone units, 2 glcur side chain)  (extracellular space)
   Genes: WP_007403621.1

2. Xylanase (endo-acting) (extracellular)
   H2O + Xylan (8 backbone units, 2 glcur side chain) => 2 Xylan (4 backbone units, 1 glcur side chain)  (extracellular space)
   Genes: WP_007403621.1

3. Exo-xylosidase
   2 H2O + Xylotriose <=> 3 D-Xylose  (cytosol)
   Genes: I6G65_RS03305 [WP_007404145_1] or I6G65_RS16740 [WP_007404877_1]

Genes: WP_007403621.1, I6G65_RS03305, I6G65_RS16740

Subsystem: Xylan Metabolism